One subsystem of allOutput (diCenzo-GC/S_meliloti_pSymA_swapping), a genome-scale metabolic model of an organism or community that the file does not name: 6 reactions and 8 genes.
The model file names no subsystems; reactions are grouped by the subsystem or pathway that their identifiers have in BiGG, VMH, KEGG or MetaCyc, so a group may be only a fragment of its pathway.

1. L-Lysine 2,3-aminomutase, EC 5.4.3.2
   L-Lysine ⇌ L-beta-Lysine  (cytosol)
   Genes: smc00355 or (smc00355)

2. L-Lysine carboxy-lyase, EC 4.1.1.18
   H+ + L-Lysine → CO2 + Cadaverine  (cytosol)
   Genes: (Annotated_BL225C.CDS.11341 or smc02983) or ((smc02983))

3. Butanoyl-CoA:(acceptor) 2,3-oxidoreductase, EC 1.3.1.44, 1.3.8.1
   NADH + H+ + Crotonyl-CoA → NAD + Butyryl-CoA  (cytosol)
   Genes: (Annotated_BL225C.CDS.11782 or smc01639 or Annotated_BL225C.CDS.11177) or ((smc01639))

4. L-Pipecolate:oxygen 1,6-oxidoreductase, EC 1.5.3.7
   O2 + L-Pipecolate → H2O2 + delta1-Piperideine-6-L-carboxylate  (cytosol)
   Genes: smc01576 or smc01576

5. 5-Aminopentanamide amidohydrolase, EC 3.5.1.30
   H2O + 5-Aminopentanamide → NH3 + 5-Aminopentanoate  (cytosol)
   Genes: smc01962 or (smc01962)

6. 6-Amino-2-oxohexanoate cyclation
   2-Oxo-6-aminocaproate → H2O + H+ + delta1-Piperideine-2-carboxylate  (cytosol)
   Genes: none (spontaneous)

Genes: smc00355, Annotated_BL225C.CDS.11341, smc02983, Annotated_BL225C.CDS.11782, smc01639, Annotated_BL225C.CDS.11177, smc01576, smc01962

Subsystem: Lysine degradation